One subsystem of 172827.0 (lanl/friendlyNets), a genome-scale metabolic model of Meiothermus taiwanensis: 5 reactions and 5 genes.
The model file names no subsystems; reactions are grouped by the subsystem or pathway that their identifiers have in BiGG, VMH, KEGG or MetaCyc, so a group may be only a fragment of its pathway.

1. (R)-Lactate:ferricytochrome-c 2-oxidoreductase, EC 1.1.2.4
   2 Cytochrome c3+ + D-Lactate ⇌ 2 Cytochrome c2+ + Pyruvate + 2 H+  (cytosol)
   Genes: WP_027887123.1

2. ATP:pyruvate,water phosphotransferase, EC 2.7.9.2
   H2O + ATP + Pyruvate → Phosphate + AMP + Phosphoenolpyruvate + 3 H+  (cytosol)
   Genes: WP_027887362.1

3. phosphate:oxaloacetate carboxy-lyase (adding phosphate;phosphoenolpyruvate-forming), EC 4.1.1.31
   Phosphate + Oxaloacetate + H+ ⇌ H2O + CO2 + Phosphoenolpyruvate  (cytosol)
   Genes: WP_027888032.1

4. (S)-lactaldehyde:NAD+ oxidoreductase, EC 1.2.1.-, 1.2.1.21, 1.2.1.22
   L-Lactaldehyde + H2O + NAD ⇌ L-Lactate + NADH + 2 H+  (cytosol)
   Genes: WP_027887910.1

5. Acetyl phosphate phosphohydrolase, EC 3.6.1.7
   Acetylphosphate + H2O → Phosphate + Acetate + H+  (cytosol)
   Genes: WP_027886708.1

Subsystem: Pyruvate metabolism